Aminoacyl-tRNA biosynthesis - Aeromonas hydrophila ML09-119
KEGG pathway ahy00970
Organism: Aeromonas hydrophila ML09-119 (Prokaryotes > Bacteria > other Gammaproteobacteria > Aeromonas)
Projected from a reference pathway through KEGG orthologs, so not all of it need apply to this organism.
Class: Genetic Information Processing > Translation

[Reactions]
L-Tyrosine => L-Tyrosyl-tRNA(Tyr). ATP + L-Tyrosine + tRNA(Tyr) <=> AMP + Diphosphate + L-Tyrosyl-tRNA(Tyr) (R02918, EC 6.1.1.1). Catalysed by tyrosyl-tRNA synthetase: AHML_02975, AHML_16775.
L-Alanine => L-Alanyl-tRNA. ATP + L-Alanine + tRNA(Ala) <=> AMP + Diphosphate + L-Alanyl-tRNA (R03038, EC 6.1.1.7). Catalysed by alanyl-tRNA synthetase: alaS (AHML_19730), AHML_03635.
L-Arginine => L-Arginyl-tRNA(Arg). ATP + L-Arginine + tRNA(Arg) <=> AMP + Diphosphate + L-Arginyl-tRNA(Arg) (R03646, EC 6.1.1.19). Catalysed by arginyl-tRNA synthetase: argS (AHML_21660).
L-Asparagine => L-Asparaginyl-tRNA(Asn). ATP + L-Asparagine + tRNA(Asn) <=> AMP + Diphosphate + L-Asparaginyl-tRNA(Asn) (R03648, EC 6.1.1.22). Catalysed by asparaginyl-tRNA synthetase: asnC (AHML_08255).
L-Cysteine => L-Cysteinyl-tRNA(Cys). ATP + L-Cysteine + tRNA(Cys) <=> AMP + Diphosphate + L-Cysteinyl-tRNA(Cys) (R03650, EC 6.1.1.16). Catalysed by cysteinyl-tRNA synthetase: cysS (AHML_14610).
L-Glutamine => Glutaminyl-tRNA. ATP + L-Glutamine + tRNA(Gln) <=> AMP + Diphosphate + Glutaminyl-tRNA (R03652, EC 6.1.1.18). Catalysed by glutaminyl-tRNA synthetase: AHML_08490.
Glycine => Glycyl-tRNA(Gly). ATP + Glycine + tRNA(Gly) <=> AMP + Diphosphate + Glycyl-tRNA(Gly) (R03654, EC 6.1.1.14). Catalysed by glycyl-tRNA synthetase alpha chain: glyQ (AHML_00685); glycyl-tRNA synthetase beta chain: glyS (AHML_00680).
L-Histidine => L-Histidyl-tRNA(His). ATP + L-Histidine + tRNA(His) <=> AMP + Diphosphate + L-Histidyl-tRNA(His) (R03655, EC 6.1.1.21). Catalysed by histidyl-tRNA synthetase: hisS (AHML_09710).
L-Isoleucine => L-Isoleucyl-tRNA(Ile). ATP + L-Isoleucine + tRNA(Ile) <=> AMP + Diphosphate + L-Isoleucyl-tRNA(Ile) (R03656, EC 6.1.1.5). Catalysed by isoleucyl-tRNA synthetase: ileS (AHML_03505).
L-Leucine => L-Leucyl-tRNA. ATP + L-Leucine + tRNA(Leu) <=> AMP + Diphosphate + L-Leucyl-tRNA (R03657, EC 6.1.1.4). Catalysed by leucyl-tRNA synthetase: leuS (AHML_17385).
L-Lysine => L-Lysyl-tRNA. ATP + L-Lysine + tRNA(Lys) <=> AMP + Diphosphate + L-Lysyl-tRNA (R03658, EC 6.1.1.6). Catalysed by lysyl-tRNA synthetase, class II: lysS (AHML_17990).
L-Methionine => L-Methionyl-tRNA. ATP + L-Methionine + tRNA(Met) <=> AMP + Diphosphate + L-Methionyl-tRNA (R03659, EC 6.1.1.10). Catalysed by methionyl-tRNA synthetase: metG (AHML_11770).
L-Methionyl-tRNA + 10-Formyltetrahydrofolate <=> Tetrahydrofolate + N-Formylmethionyl-tRNA (R03940, EC 2.1.2.9). Catalysed by methionyl-tRNA formyltransferase: AHML_01260.
L-Phenylalanine => L-Phenylalanyl-tRNA(Phe). ATP + L-Phenylalanine + tRNA(Phe) <=> AMP + Diphosphate + L-Phenylalanyl-tRNA(Phe) (R03660, EC 6.1.1.20). Catalysed by phenylalanyl-tRNA synthetase alpha chain: pheS (AHML_11320); phenylalanyl-tRNA synthetase beta chain: pheT (AHML_11325).
L-Proline => L-Prolyl-tRNA(Pro). ATP + L-Proline + tRNA(Pro) <=> AMP + Diphosphate + L-Prolyl-tRNA(Pro) (R03661, EC 6.1.1.15). Catalysed by prolyl-tRNA synthetase: AHML_19220.
L-Serine => L-Seryl-tRNA(Ser). ATP + L-Serine + tRNA(Ser) <=> AMP + Diphosphate + L-Seryl-tRNA(Ser) (R03662, EC 6.1.1.11). Catalysed by seryl-tRNA synthetase: AHML_10115.
L-Threonine => L-Threonyl-tRNA(Thr). ATP + L-Threonine + tRNA(Thr) <=> AMP + Diphosphate + L-Threonyl-tRNA(Thr) (R03663, EC 6.1.1.3). Catalysed by threonyl-tRNA synthetase: thrS (AHML_11300).
L-Tryptophan => L-Tryptophanyl-tRNA(Trp). ATP + L-Tryptophan + tRNA(Trp) <=> AMP + Diphosphate + L-Tryptophanyl-tRNA(Trp) (R03664, EC 6.1.1.2). Catalysed by tryptophanyl-tRNA synthetase: AHML_00230, AHML_17065.
L-Valine => L-Valyl-tRNA(Val). ATP + L-Valine + tRNA(Val) <=> AMP + Diphosphate + L-Valyl-tRNA(Val) (R03665, EC 6.1.1.9). Catalysed by valyl-tRNA synthetase: valS (AHML_19700).
L-Aspartate => L-Aspartyl-tRNA(Asp). tRNA(Asp) + L-Aspartate + ATP <=> L-Aspartyl-tRNA(Asp) + Diphosphate + AMP (R05577, EC 6.1.1.12). Catalysed by aspartyl-tRNA synthetase: AHML_08445.
L-Glutamate => L-Glutamyl-tRNA(Glu). tRNA(Glu) + L-Glutamate + ATP <=> L-Glutamyl-tRNA(Glu) + Diphosphate + AMP (R05578, EC 6.1.1.17). Catalysed by glutamyl-tRNA synthetase: gltX (AHML_18360).
L-Serine => L-Seryl-tRNA(Sec). ATP + L-Serine + tRNA(Sec) <=> AMP + Diphosphate + L-Seryl-tRNA(Sec) (R08218, EC 6.1.1.11). Catalysed by seryl-tRNA synthetase: AHML_10115.
L-Seryl-tRNA(Sec) => L-Selenocysteinyl-tRNA(Sec). L-Seryl-tRNA(Sec) + Selenophosphoric acid <=> L-Selenocysteinyl-tRNA(Sec) + Orthophosphate (R08219, EC 2.9.1.1). Catalysed by L-seryl-tRNA(Ser) seleniumtransferase: AHML_20745, AHML_13305.

[Other genes on the map]
AHML_t22450: tRNA-Ala [K14218]
AHML_t22454: tRNA-Ala [K14218]
AHML_t22456: tRNA-Ala [K14218]
AHML_t22452: tRNA-Ala [K14218]
AHML_t22338: tRNA-Ala [K14218]
AHML_t22522: tRNA-Ala [K14218]
AHML_t22528: tRNA-Ala [K14218]
AHML_t22360: tRNA-Arg [K14219]
AHML_t22378: tRNA-Arg [K14219]
AHML_t22492: tRNA-Arg [K14219]
AHML_t22496: tRNA-Arg [K14219]
AHML_t22498: tRNA-Arg [K14219]
AHML_t22494: tRNA-Arg [K14219]
AHML_t22500: tRNA-Arg [K14219]
AHML_t22322: tRNA-Arg [K14219]
AHML_t22382: tRNA-Asn [K14220]
AHML_t22470: tRNA-Asn [K14220]
AHML_t22404: tRNA-Asn [K14220]
AHML_t22514: tRNA-Asn [K14220]
AHML_t22406: tRNA-Asn [K14220]
AHML_t22344: tRNA-Asp [K14221]
AHML_t22348: tRNA-Asp [K14221]
AHML_t22542: tRNA-Asp [K14221]
AHML_t22526: tRNA-Asp [K14221]
AHML_t22414: tRNA-Cys [K14222]
AHML_t22424: tRNA-Cys [K14222]
AHML_t22428: tRNA-Gln [K14223]
AHML_t22436: tRNA-Gln [K14223]
AHML_t22432: tRNA-Gln [K14223]
AHML_t22434: tRNA-Gln [K14223]
AHML_t22440: tRNA-Gln [K14223]
AHML_t22330: tRNA-Glu [K14224]
AHML_t22472: tRNA-Glu [K14224]
AHML_t22342: tRNA-Glu [K14224]
AHML_t22544: tRNA-Glu [K14224]
AHML_t22352: tRNA-Glu [K14224]
AHML_t22346: tRNA-Glu [K14224]
AHML_t22334: tRNA-Glu [K14224]
AHML_t22420: tRNA-Gly [K14225]
AHML_t22534: tRNA-Gly [K14225]
AHML_t22416: tRNA-Gly [K14225]
AHML_t22464: tRNA-Gly [K14225]
AHML_t22462: tRNA-Gly [K14225]
AHML_t22460: tRNA-Gly [K14225]
AHML_t22426: tRNA-Gly [K14225]
AHML_t22466: tRNA-Gly [K14225]
AHML_t22458: tRNA-Gly [K14225]
AHML_t22422: tRNA-Gly [K14225]
AHML_t22324: tRNA-His [K14226]
AHML_t22376: tRNA-His [K14226]
AHML_t22336: tRNA-Ile [K14227]
AHML_t22530: tRNA-Ile [K14227]
AHML_t22524: tRNA-Ile [K14227]
AHML_t22326: tRNA-Leu [K14228]
AHML_t22510: tRNA-Leu [K14228]
AHML_t22506: tRNA-Leu [K14228]
AHML_t22508: tRNA-Leu [K14228]
AHML_t22504: tRNA-Leu [K14228]
AHML_t22512: tRNA-Leu [K14228]
AHML_t22412: tRNA-Leu [K14228]
AHML_t22448: tRNA-Leu [K14228]
AHML_t22444: tRNA-Leu [K14228]
AHML_t22490: tRNA-Leu [K14228]
AHML_t22476: tRNA-Lys [K14229]
AHML_t22480: tRNA-Lys [K14229]
AHML_t22488: tRNA-Lys [K14229]
AHML_t22484: tRNA-Lys [K14229]
AHML_t22384: tRNA-Met [K14230]
AHML_t22394: tRNA-Met [K14230]
AHML_t22388: tRNA-Met [K14230]
AHML_t22386: tRNA-Met [K14230]
AHML_t22392: tRNA-Met [K14230]
AHML_t22390: tRNA-Met [K14230]
AHML_t22446: tRNA-Met [K14230]
AHML_t22430: tRNA-Met [K14230]
AHML_t22442: tRNA-Met [K14230]
AHML_t22438: tRNA-Met [K14230]
AHML_t22350: tRNA-Met [K14230]
AHML_t22468: tRNA-Phe [K14231]
AHML_t22516: tRNA-Phe [K14231]
AHML_t22520: tRNA-Phe [K14231]
AHML_t22418: tRNA-Pro [K14232]
AHML_t22408: tRNA-Pro [K14232]
AHML_t22328: tRNA-Pro [K14232]
AHML_t22380: tRNA-Pro [K14232]
AHML_t22540: tRNA-Pro [K14232]
AHML_t22502: tRNA-Ser [K14233]
AHML_t22362: tRNA-Ser [K14233]
AHML_t22410: tRNA-Ser [K14233]
AHML_t22364: tRNA-Ser [K14233]
AHML_t22372: tRNA-Ser [K14233]
AHML_t22374: tRNA-Ser [K14233]
AHML_t22402: tRNA-Ser [K14233]
AHML_t22332: tRNA-Thr [K14234]
AHML_t22340: tRNA-Thr [K14234]
AHML_t22518: tRNA-Thr [K14234]
AHML_t22366: tRNA-Thr [K14234]
AHML_t22532: tRNA-Trp [K14235]
AHML_t22538: tRNA-Trp [K14235]
AHML_t22356: tRNA-Tyr [K14236]
AHML_t22368: tRNA-Tyr [K14236]
AHML_t22358: tRNA-Tyr [K14236]
AHML_t22536: tRNA-Tyr [K14236]
AHML_t22370: tRNA-Tyr [K14236]
AHML_t22396: tRNA-Val [K14237]
AHML_t22398: tRNA-Val [K14237]
AHML_t22400: tRNA-Val [K14237]
AHML_t22474: tRNA-Val [K14237]
AHML_t22482: tRNA-Val [K14237]
AHML_t22478: tRNA-Val [K14237]
AHML_t22486: tRNA-Val [K14237]

[Compounds on the reference map, across all species]
L-Glutamate; Glycine; L-Alanine; L-Lysine; L-Aspartate; L-Arginine; L-Glutamine; L-Serine; L-Methionine; L-Tryptophan; L-Phenylalanine; L-Tyrosine; L-Cysteine; Tetrahydrofolate; L-Leucine; L-Histidine; L-Proline; L-Asparagine; L-Valine; L-Threonine; 10-Formyltetrahydrofolate; L-Isoleucine; L-Alanyl-tRNA; O-Phospho-L-serine; L-Lysyl-tRNA; L-Leucyl-tRNA; L-Arginyl-tRNA(Arg); Glutaminyl-tRNA; Glycyl-tRNA(Gly); L-Methionyl-tRNA; L-Seryl-tRNA(Ser); L-Valyl-tRNA(Val); L-Prolyl-tRNA(Pro); L-Tyrosyl-tRNA(Tyr); L-Aspartyl-tRNA(Asp); L-Glutamyl-tRNA(Glu); L-Histidyl-tRNA(His); L-Threonyl-tRNA(Thr); L-Cysteinyl-tRNA(Cys); L-Isoleucyl-tRNA(Ile); N-Formylmethionyl-tRNA; L-Asparaginyl-tRNA(Asn); L-Phenylalanyl-tRNA(Phe); L-Tryptophanyl-tRNA(Trp); L-Glutamyl-tRNA(Gln); L-Aspartyl-tRNA(Asn); L-Seryl-tRNA(Sec); L-Selenocysteinyl-tRNA(Sec); L-Pyrrolysine; O-Phosphoseryl-tRNA(Sec); O-Phosphoseryl-tRNA(Cys); L-Pyrrolysyl-tRNA(Pyl)

[Related pathways]
Alanine, aspartate and glutamate metabolism; Glycine, serine and threonine metabolism; Cysteine and methionine metabolism; Valine, leucine and isoleucine biosynthesis; Lysine biosynthesis; Arginine and proline metabolism; Histidine metabolism; Tryptophan metabolism; Phenylalanine, tyrosine and tryptophan biosynthesis
